One subsystem of Path2Models BMID000000140721, a genome-scale metabolic model of Shigella flexneri serotype 5b (strain 8401): 35 reactions and 16 genes.
The model assigns no subsystems; reactions are grouped by the KEGG pathway of their KEGG reaction, so a group may be only a fragment of its pathway. Arrows are two-way because the pipeline did not curate directions.

1. Palmitoyl-CoA:oxygen 2-oxidoreductase, EC 1.3.3.6, 1.3.8.7, 1.3.8.8, 1.3.8.9, 1.3.99.-, 1.3.99.13, 1.3.99.3
   H(+) + palmitoyl-CoA + FAD ⇌ H(+) + FADH2 + (E)-hexadec-2-enoyl-CoA  (intracellular)
   Genes: SFV_0307

2. (S)-3-Hydroxyhexadecanoyl-CoA hydro-lyase, EC 4.2.1.17, 4.2.1.74
   H2O + (E)-hexadec-2-enoyl-CoA ⇌ (S)-3-hydroxypalmitoyl-CoA  (intracellular)
   Genes: SFV_2409 or SFV_3654

3. (S)-3-Hydroxyhexadecanoyl-CoA:NAD+ oxidoreductase, EC 1.1.1.211, 1.1.1.35
   H(+) + NADH(2-) + 3-oxopalmitoyl-CoA(4-) ⇌ NAD(+) + (S)-3-hydroxypalmitoyl-CoA  (intracellular)
   Genes: SFV_2409 or SFV_3654

4. (S)-3-Hydroxybutanoyl-CoA:NAD+ oxidoreductase, EC 1.1.1.157, 1.1.1.211, 1.1.1.35
   H(+) + NADH(2-) + acetoacetyl-CoA(4-) ⇌ (S)-3-hydroxybutanoyl-CoA(4-) + NAD(+)  (intracellular)
   Genes: SFV_2409 or SFV_3654

5. (S)-3-Hydroxybutanoyl-CoA hydro-lyase, EC 4.2.1.-, 4.2.1.116, 4.2.1.17, 4.2.1.55
   H2O + crotonoyl-CoA(4-) ⇌ (S)-3-hydroxybutanoyl-CoA(4-)  (intracellular)
   Genes: SFV_2409 or SFV_3654

6. (S)-3-Hydroxybutanoyl-CoA 3-epimerase, EC 5.1.2.3
   (R)-3-hydroxybutanoyl-CoA(4-) ⇌ (S)-3-hydroxybutanoyl-CoA(4-)  (intracellular)
   Genes: SFV_2409 or SFV_3654

7. (S)-hydroxyhexanoyl-CoA:NAD+ oxidoreductase, EC 1.1.1.211, 1.1.1.35
   H(+) + NADH(2-) + 3-oxohexanoyl-CoA ⇌ (S)-3-hydroxyhexanoyl-CoA + NAD(+)  (intracellular)
   Genes: SFV_2409 or SFV_3654

8. (S)-Hydroxyhexanoyl-CoA hydro-lyase, EC 4.2.1.-, 4.2.1.17, 4.2.1.74
   H2O + trans-hex-2-enoyl-CoA ⇌ (S)-3-hydroxyhexanoyl-CoA  (intracellular)
   Genes: SFV_2409 or SFV_3654

9. (S)-hydroxyoctanoyl-CoA:NAD+ oxidoreductase, EC 1.1.1.211, 1.1.1.35
   H(+) + NADH(2-) + 3-oxooctanoyl-CoA ⇌ (S)-3-hydroxyoctanoyl-CoA + NAD(+)  (intracellular)
   Genes: SFV_2409 or SFV_3654

10. (S)-Hydroxyoctanoyl-CoA hydro-lyase, EC 4.2.1.17, 4.2.1.74
   H2O + trans-oct-2-enoyl-CoA ⇌ (S)-3-hydroxyoctanoyl-CoA  (intracellular)
   Genes: SFV_2409 or SFV_3654

11. (S)-hydroxydecanoyl-CoA:NAD+ oxidoreductase, EC 1.1.1.211, 1.1.1.35
   H(+) + NADH(2-) + 3-oxodecanoyl-CoA ⇌ (S)-3-hydroxydecanoyl-CoA + NAD(+)  (intracellular)
   Genes: SFV_2409 or SFV_3654

12. (S)-Hydroxydecanoyl-CoA hydro-lyase, EC 4.2.1.17, 4.2.1.74
   H2O + trans-dec-2-enoyl-CoA ⇌ (S)-3-hydroxydecanoyl-CoA  (intracellular)
   Genes: SFV_2409 or SFV_3654

13. (S)-3-hydroxydodecanoyl-CoA:NAD+ oxidoreductase, EC 1.1.1.211, 1.1.1.35
   H(+) + NADH(2-) + 3-oxolauroyl-CoA ⇌ (S)-3-hydroxylauroyl-CoA + NAD(+)  (intracellular)
   Genes: SFV_2409 or SFV_3654

14. (S)-3-Hydroxydodecanoyl-CoA hydro-lyase, EC 4.2.1.17, 4.2.1.74
   H2O + trans-dodec-2-enoyl-CoA(4-) ⇌ (S)-3-hydroxylauroyl-CoA  (intracellular)
   Genes: SFV_2409 or SFV_3654

15. primary_alcohol:NAD+ oxidoreductase, EC 1.1.1.1, 1.1.1.71
   H(+) + NADH(2-) + aldehyde ⇌ NAD(+) + a primary alcohol  (intracellular)
   Genes: SFV_1253 or SFV_3944 or MetaCyc_GHZM_1252_MONOMER or MetaCyc_GHZM_1432_MONOMER or MetaCyc_GHZM_3940_MONOMER

16. (S)-3-Hydroxytetradecanoyl-CoA:NAD+ oxidoreductase, EC 1.1.1.211, 1.1.1.35
   H(+) + NADH(2-) + 3-oxotetradecanoyl-CoA ⇌ (S)-3-hydroxytetradecanoyl-CoA + NAD(+)  (intracellular)
   Genes: SFV_2409 or SFV_3654

17. (S)-3-Hydroxytetradecanoyl-CoA hydro-lyase, EC 4.2.1.17, 4.2.1.74
   H2O + trans-tetradec-2-enoyl-CoA ⇌ (S)-3-hydroxytetradecanoyl-CoA  (intracellular)
   Genes: SFV_2409 or SFV_3654

18. rubredoxin:NAD+ oxidoreductase, EC 1.18.1.1, 1.18.1.3, 1.18.1.4
   H(+) + 2 a reduced rubredoxin + NAD(+) ⇌ NADH(2-) + 2 an oxidized rubredoxin  (intracellular)
   Genes: SFV_2590

19. Aldehyde:NAD+ oxidoreductase, EC 1.2.1.3, 1.2.1.5
   H2O + aldehyde + NAD(+) ⇌ 2 H(+) + NADH(2-) + fatty acid anion  (intracellular)
   Genes: MetaCyc_GHZM_1788_MONOMER

20. Decanoyl-CoA:(acceptor) 2,3-oxidoreductase, EC 1.3.3.6, 1.3.8.7, 1.3.8.8, 1.3.99.-, 1.3.99.13, 1.3.99.3
   H(+) + FADH2 + trans-dec-2-enoyl-CoA ⇌ H(+) + decanoyl-CoA + FAD  (intracellular)
   Genes: SFV_0307

21. Decanoyl-CoA:acetyl-CoA C-acyltransferase, EC 2.3.1.155, 2.3.1.16, 2.3.1.9
   CoA + 3-oxolauroyl-CoA ⇌ acetyl-CoA(4-) + decanoyl-CoA  (intracellular)
   Genes: SFV_2410 or SFV_3655

22. butanoyl-CoA:acetyl-CoA C-butanoyltransferase, EC 2.3.1.155, 2.3.1.16, 2.3.1.9
   CoA + 3-oxohexanoyl-CoA ⇌ acetyl-CoA(4-) + butanoyl-CoA  (intracellular)
   Genes: SFV_2922 or SFV_2410 or SFV_3655

23. Hexanoyl-CoA:acetyl-CoA C-acyltransferase, EC 2.3.1.155, 2.3.1.16, 2.3.1.9
   CoA + 3-oxooctanoyl-CoA ⇌ acetyl-CoA(4-) + hexanoyl-CoA  (intracellular)
   Genes: SFV_2410 or SFV_3655

24. Octanoyl-CoA:acetyl-CoA C-acyltransferase, EC 2.3.1.155, 2.3.1.16, 2.3.1.9
   CoA + 3-oxodecanoyl-CoA ⇌ acetyl-CoA(4-) + octanoyl-CoA(4-)  (intracellular)
   Genes: SFV_2410 or SFV_3655

25. Lauroyl-CoA:acetyl-CoA C-acyltransferase, EC 2.3.1.155, 2.3.1.16, 2.3.1.9
   CoA + 3-oxotetradecanoyl-CoA ⇌ acetyl-CoA(4-) + lauroyl-CoA(4-)  (intracellular)
   Genes: SFV_2410 or SFV_3655

26. myristoyl-CoA:acetylCoA C-myristoyltransferase, EC 2.3.1.155, 2.3.1.16, 2.3.1.9
   CoA + 3-oxopalmitoyl-CoA(4-) ⇌ acetyl-CoA(4-) + myristoyl-CoA(4-)  (intracellular)
   Genes: SFV_2410 or SFV_3655

27. Acetyl-CoA:acetyl-CoA C-acetyltransferase, EC 2.3.1.16, 2.3.1.9
   CoA + acetoacetyl-CoA(4-) ⇌ 2 acetyl-CoA(4-)  (intracellular)
   Genes: SFV_2922

28. Tetradecanoyl-CoA:(acceptor) 2,3-oxidoreductase, EC 1.3.3.6, 1.3.8.7, 1.3.8.8, 1.3.8.9, 1.3.99.-, 1.3.99.13, 1.3.99.3
   H(+) + myristoyl-CoA(4-) + FAD ⇌ H(+) + FADH2 + trans-tetradec-2-enoyl-CoA  (intracellular)
   Genes: SFV_0307

29. Lauroyl-CoA:(acceptor) 2,3-oxidoreductase, EC 1.3.3.6, 1.3.8.7, 1.3.8.8, 1.3.99.-, 1.3.99.13, 1.3.99.3
   H(+) + lauroyl-CoA(4-) + FAD ⇌ H(+) + FADH2 + trans-dodec-2-enoyl-CoA(4-)  (intracellular)
   Genes: SFV_0307

30. Octanoyl-CoA:oxygen 2-oxidoreductase, EC 1.3.3.6, 1.3.8.7, 1.3.8.8, 1.3.99.-, 1.3.99.13, 1.3.99.3
   H(+) + octanoyl-CoA(4-) + FAD ⇌ H(+) + FADH2 + trans-oct-2-enoyl-CoA  (intracellular)
   Genes: SFV_0307

31. Hexanoyl-CoA:(acceptor) 2,3-oxidoreductase, EC 1.3.3.6, 1.3.8.1, 1.3.8.7, 1.3.8.8, 1.3.99.-, 1.3.99.13, 1.3.99.2, 1.3.99.3
   H(+) + FADH2 + trans-hex-2-enoyl-CoA ⇌ H(+) + hexanoyl-CoA + FAD  (intracellular)
   Genes: SFV_0307

32. Butanoyl-CoA:oxygen 2-oxidoreductase, EC 1.3.3.6, 1.3.8.1, 1.3.8.7, 1.3.99.-, 1.3.99.2, 1.3.99.3
   H(+) + crotonoyl-CoA(4-) + FADH2 ⇌ H(+) + butanoyl-CoA + FAD  (intracellular)
   Genes: SFV_0307

33. Long-chain-fatty-acid:[acyl-carrier-protein] ligase (AMP-forming), EC 6.2.1.20
   ATP + oleate + holo-[acyl-carrier protein] ⇌ diphosphate(3-) + AMP + acyl-[acyl-carrier protein]  (intracellular)
   Genes: SFV_2914 or MetaCyc_GHZM_2910_MONOMER

34. Palmitate:CoA ligase (AMP-forming), EC 6.2.1.12, 6.2.1.3
   diphosphate(3-) + AMP + palmitoyl-CoA ⇌ palmitate + CoA + ATP  (intracellular)
   Genes: SFV_1424

35. cis,cis-3,6-Dodecadienoyl-CoA delta3-cis-delta2-trans-isomerase, EC 5.3.3.8
   trans,cis-Lauro-2,6-dienoyl-CoA ⇌ cis,cis-3,6-Dodecadienoyl-CoA  (intracellular)
   Genes: SFV_2409 or SFV_3654

Genes: SFV_0307, SFV_2409, SFV_3654, SFV_2914, MetaCyc_GHZM_2910_MONOMER, SFV_2922, SFV_2410, SFV_3655, SFV_1253, SFV_3944, MetaCyc_GHZM_1252_MONOMER, MetaCyc_GHZM_1432_MONOMER, MetaCyc_GHZM_3940_MONOMER, SFV_1424, SFV_2590, MetaCyc_GHZM_1788_MONOMER

Subsystem: Fatty acid degradation